Amino sugar and nucleotide sugar metabolism in Helicobacter pylori (strain ATCC 700392 / 26695)
Subsystem of Path2Models BMID000000140733, a genome-scale metabolic model of Helicobacter pylori (strain ATCC 700392 / 26695). It holds 26 reactions and 20 genes.
The model assigns no subsystems; reactions are grouped by the KEGG pathway of their KEGG reaction, so a group may be only a fragment of its pathway. Arrows are two-way because the pipeline did not curate directions.

reaction | equation | compartment | EC | gene rule | PMID
MNXR2597_i: GDP-L-fucose:NADP+ 4-oxidoreductase (3,5-epimerizing) | H(+) + GDP-4-dehydro-6-deoxy-alpha-D-mannose(2-) + NADPH ⇌ GDP-beta-L-fucose(2-) + NADP(+) | intracellular | 1.1.1.271 | HP0045 | -
MNXR55988_i: UDP-N-acetylmuramate:NADP+ oxidoreductase | H(+) + UDP-N-acetyl-3-O-(1-carboxylatovinyl)-alpha-D-glucosamine + NADPH ⇌ NADP(+) + UDP-N-acetyl-alpha-D-muramate | intracellular | 1.1.1.158 | HP1418 | -
MNXR56251_i: UDP-N-acetylmuramate:NADP+ oxidoreductase | H(+) + NADH(2-) + UDP-N-acetyl-3-O-(1-carboxylatovinyl)-alpha-D-glucosamine ⇌ UDP-N-acetyl-alpha-D-muramate + NAD(+) | intracellular | 1.1.1.158 | HP1418 | -
MNXR61390_i: UDP-N-acetyl-2-amino-2-deoxy-alpha-D-glucuronate:NAD+ 3-oxidoreductase | H(+) + NADH(2-) + UDP-2-acetamido-2-deoxy-alpha-D-ribo-hex-3-uluronate ⇌ UDP-N-2-acetamido-2-deoxy-alpha-D-glucuronate + NAD(+) | intracellular | 1.1.1.-, 1.1.1.335 | HP0679 | -
MNXR2783_i: GDP-mannose 4,6-hydro-lyase (GDP-4-dehydro-6-deoxy-D-mannose-forming) | H2O + GDP-4-dehydro-6-deoxy-alpha-D-mannose(2-) ⇌ GDP-alpha-D-mannose | intracellular | 4.2.1.47 | HP0044 | -
MNXR3412_i: GTP:alpha-D-mannose-1-phosphate guanylyltransferase | H(+) + GTP + alpha-D-mannose 1-phosphate(2-) ⇌ diphosphate(3-) + GDP-alpha-D-mannose | intracellular | 2.7.7.13 | HP0043 | -
MNXR55693_i: GDP:D-mannose-1-phosphate guanylyltransferase | H(+) + GDP-alpha-D-mannose + phosphate ⇌ H(+) + GDP(2-) + alpha-D-mannose 1-phosphate(2-) | intracellular | 2.7.7.22 | HP0043 | -
MNXR4351_i: D-mannose 6-phosphate 1,6-phosphomutase | alpha-D-mannose 1-phosphate(2-) ⇌ D-mannopyranose 6-phosphate(2-) | intracellular | 5.4.2.8 | HP1275 | -
MNXR37123_i: UTP:alpha-D-glucose-1-phosphate uridylyltransferase | H(+) + diphosphate(3-) + UDP-D-glucose(2-) ⇌ H(+) + UTP (3-) + alpha-D-glucose 1-phosphate(2-) | intracellular | 2.7.7.9 | HP0646 | -
MNXR34277_i: alpha-D-Glucose 1-phosphate 1,6-phosphomutase | alpha-D-glucose 6-phosphate(2-) ⇌ alpha-D-glucose 1-phosphate(2-) | intracellular | 5.4.2.10, 5.4.2.2, 5.4.2.5, 5.4.2.6, 5.4.2.8 | HP1275 | -
MNXR5200_i: UTP:N-acetyl-alpha-D-glucosamine-1-phosphate uridylyltransferase | H(+) + diphosphate(3-) + UDP-N-acetyl-alpha-D-glucosamine(2-) ⇌ H(+) + UTP (3-) + N-acetyl-alpha-D-glucosamine 1-phosphate(2-) | intracellular | 2.7.7.23 | HP0683 | -
MNXR2417_i: Acetyl-CoA:D-glucosamine-1-phosphate N-acetyltransferase | H(+) + CoA + N-acetyl-alpha-D-glucosamine 1-phosphate(2-) ⇌ acetyl-CoA(4-) + alpha-D-glucosamine 1-phosphate(1-) | intracellular | 2.3.1.157 | HP0683 | -
MNXR61241_i: acetyl-CoA:UDP-4-amino-4,6-dideoxy-N-acetyl-beta-L-altrosamine 4-N-acetyltransferase | H(+) + CoA + UDP-2,4-diacetamido-2,4,6-trideoxy-beta-L-altrose ⇌ acetyl-CoA(4-) + UDP-4-amino-4,6-dideoxy-N-acetyl-beta-L-altrosamine | intracellular | 2.3.1.202 | HP0327 | -
MNXR61237_i: UDP-4-amino-4,6-dideoxy-N-acetyl-beta-L-altrosamine:2-oxoglutarate aminotransferase | 2-oxoglutarate + UDP-4-amino-4,6-dideoxy-N-acetyl-beta-L-altrosamine ⇌ UDP-2-acetamido-2,6-dideoxy-beta-L-arabino-hex-4-ulose + L-glutamate | intracellular | 2.6.1.92 | HP0366 | -
MNXR13250_i: UDP-N-acetylglucosamine hydro-lyase (inverting; UDP-2-acetamido-2,6-dideoxy-beta-L-arabino-hexos-4-ulose-forming) | UDP-N-acetyl-alpha-D-glucosamine(2-) ⇌ UDP-2-acetamido-2,6-dideoxy-beta-L-arabino-hex-4-ulose + H2O | intracellular | 4.2.1.115 | HP0840 | -
MNXR37162_i: L-glutamine:D-fructose-6-phosphate isomerase (deaminating) | L-glutamine zwitterion + beta-D-fructofuranose 6-phosphate(2-) ⇌ 2-ammonio-2-deoxy-D-glucopyranose 6-phosphate(1-) + L-glutamate | intracellular | 2.6.1.16 | HP1532 or HP1259 | -
MNXR4183_i: D-Glucosamine 1-phosphate 1,6-phosphomutase | alpha-D-glucosamine 1-phosphate(1-) ⇌ 2-ammonio-2-deoxy-D-glucopyranose 6-phosphate(1-) | intracellular | 5.4.2.10, 5.4.2.2 | HP0075 | -
MNXR37125_i: D-glucosamine-6-phosphate aminohydrolase (ketol isomerizing) | H2O + 2-ammonio-2-deoxy-D-glucopyranose 6-phosphate(1-) ⇌ NH4(+) + beta-D-fructofuranose 6-phosphate(2-) | intracellular | 3.5.99.6 | HP1259 or HP1532 | -
MNXR35757_i: alpha-D-Glucose 6-phosphate ketol-isomerase | beta-D-fructofuranose 6-phosphate(2-) ⇌ alpha-D-glucose 6-phosphate(2-) | intracellular | 5.3.1.9 | HP1166 | -
MNXR14890_i: ATP:alpha-D-glucose 6-phosphotransferase | H(+) + alpha-D-glucose 6-phosphate(2-) + ADP ⇌ ATP + alpha-D-glucose | intracellular | 2.7.1.1, 2.7.1.2 | HP1103 | -
MNXR14977_i: Polyphosphate:D-glucose 6-phosphotransferase | an oligophosphate + alpha-D-glucose ⇌ an oligophosphate + alpha-D-glucose 6-phosphate(2-) | intracellular | 2.7.1.63 | HP1103 | -
MNXR1223_i: CTP:N-acetylneuraminate cytidylyltransferase | H(+) + diphosphate(3-) + CMP-N-acetyl-beta-neuraminate ⇌ N-acetylneuraminate + CTP(3-) | intracellular | 2.7.7.43 | HP0326 | -
MNXR15600_i: CTP:N-glycoloylneuraminate cytidylyltransferase | H(+) + diphosphate(3-) + CMP-N-glycoloyl-beta-neuraminate(2-) ⇌ N-glycoloylneuraminate + CTP(3-) | intracellular | 2.7.7.43 | HP0326 | -
MNXR55998_i: UDP-glucose 4-epimerase | UDP-D-glucose(2-) ⇌ UDP-alpha-D-galactose | intracellular | 5.1.3.2 | HP0360 | -
MNXR55980_i: Phosphoenolpyruvate:UDP-N-acetyl-D-glucosamine 1-carboxyvinyl-transferase | UDP-N-acetyl-alpha-D-glucosamine(2-) + phosphoenolpyruvate ⇌ UDP-N-acetyl-3-O-(1-carboxylatovinyl)-alpha-D-glucosamine + phosphate | intracellular | 2.5.1.7 | HP0648 | -
MNXR19043_i: phosphoenolpyruvate:2,4-bis(acetylamino)-2,4,6-trideoxy-beta-L-altropyranose transferase (phosphate-hydrolysing, 2,7-acetylamino-transfering, 2-carboxy-2-oxoethyl-forming) | H2O + 2,4-diacetamido-2,4,6-trideoxy-beta-L-altrose + phosphoenolpyruvate ⇌ pseudaminate + phosphate | intracellular | 2.5.1.97 | HP0178 | -